Porphyrin and chlorophyll metabolism in Streptococcus sp. 'group B'
Subsystem of 1319.3 (emmamglass/PATHGENN), a genome-scale metabolic model of Streptococcus sp. 'group B'. It holds 10 reactions and 10 genes.
The model file names no subsystems; reactions are grouped by the subsystem or pathway that their identifiers have in BiGG, VMH, KEGG or MetaCyc, so a group may be only a fragment of its pathway.
The model names genes by KEGG entries, such as tig:THII_0982. These are probably homologs, not this organism's own genes.

1. Uroporphyrinogen Methyltransferase (rxn35413_c), EC 2.1.1.107
   2 S-Adenosyl-L-methionine + UroporphyrinogenIII <=> 2 S-Adenosyl-homocysteine + H+ + Precorrin 2  (cytosol)
   Genes: tig:THII_0982

2. S-Adenosyl-L-Methionine:Cobalt-Precorrin-5B (C1)-Methyltransferase (rxn07587_c), EC 2.1.1.195
   Cobalt-precorrin 5B + S-Adenosyl-L-methionine <=> Cobalt-precorrin 6 + S-Adenosyl-homocysteine + H+  (cytosol)
   Genes: fpr:FP2_02770 or pth:PTH_0951 or fpa:FPR_29210

3. S-Adenosyl-L-methionine:uroporphyrin-III C-methyltransferase (rxn02774_c), EC 1.3.1.76
   NAD + Precorrin 2 <=> NADH + Sirohydrochlorin + 2 H+  (cytosol)
   Genes: tig:THII_0982

4. Sirohydrochlorin Ferrochelatase (rxn28987_c), EC 4.99.1.4
   Fe2+ + Sirohydrochlorin <=> Siroheme + 2 H+  (cytosol)
   Genes: tig:THII_0982

5. Anaerobic Cobalt Chelatase (rxn37661_c), EC 4.99.1.3
   Co2+ + Sirohydrochlorin <=> Cobalt-precorrin 2 + 2 H+  (cytosol)
   Genes: kal:KALB_1452

6. CobT (rxn38087_c), EC 2.4.2.21
   Dimethylbenzimidazole + Nicotinate ribonucleotide <=> alpha-Ribazole 5'-phosphate + H+ + Niacin  (cytosol)
   Genes: bpsa:BBU_1201 or bpl:BURPS1106A_1037

7. precorrin-8X methylmutase (rxn04052_c), EC 5.4.1.2, 5.4.99.60
   Cobalt-precorrin 8 <=> Cobyrinate + H+  (cytosol)
   Genes: gei:GEI7407_2575

8. Precorrin 8X 11,12-methylmutase (rxn03512_c), EC 5.4.1.2, 5.4.99.61
   Precorrin 8 + 3 H+ <=> Hydrogenobyrinate  (cytosol)
   Genes: gei:GEI7407_2575

9. Coproporphyrinogen-Iii:S-Adenosyl-L-Methionine Oxidoreductase(Decarboxylating) (rxn32318_c), EC 1.3.98.3, 1.3.99.22
   CoproporphyrinogenIII + 2 S-Adenosyl-L-methionine <=> ProtoporphyrinogenIX + 2 5'-Deoxyadenosine + 2 CO2 + 2 L-Methionine  (cytosol)
   Genes: bwh:A9C19_05950

10. adenosylcobyric acid synthase (glutamine-hydrolysing) (rxn03540_c), EC 6.3.5.10
   Adenosyl cobyrinate diamide + 4 H2O + 4 ATP + 4 L-Glutamine <=> Adenosylcobyric acid + 4 ADP + 4 Phosphate + 4 L-Glutamate + 4 H+  (cytosol)
   Genes: metf:CFE53_05520